Organism: Homo sapiens

Associated metabolites:
PC(20:3(5Z,8Z,11Z)/22:6(4Z,7Z,11E,13Z,15E,19Z)-2OH(10S,17)); PC(20:3(5Z,8Z,11Z)/22:6(4Z,8Z,10Z,13Z,16Z,19Z)-OH(7)); PC(20:3(5Z,8Z,11Z)/22:6(5Z,7Z,10Z,13Z,16Z,19Z)-OH(4)); PC(20:3(5Z,8Z,11Z)/22:6(5Z,8E,10Z,13Z,15E,19Z)-2OH(7S, 17S)); PC(20:3(5Z,8Z,11Z)/5-iso PGF2VI); PC(20:3(5Z,8Z,11Z)/6 keto-PGF1alpha); PC(20:3(5Z,8Z,11Z)/LTE4); PC(20:3(5Z,8Z,11Z)/PGD1); PC(20:3(5Z,8Z,11Z)/PGD2); PC(20:3(5Z,8Z,11Z)/PGE1); PC(20:3(5Z,8Z,11Z)/PGE2); PC(20:3(5Z,8Z,11Z)/PGF1alpha); PC(20:3(5Z,8Z,11Z)/PGF2alpha); PC(20:3(5Z,8Z,11Z)/PGJ2); PC(20:3(5Z,8Z,11Z)/TXB2); PC(20:3(5Z,8Z,14Z)-O(11S,12R)/14:0); PC(20:3(5Z,8Z,14Z)-O(11S,12R)/14:1(9Z)); PC(20:3(5Z,8Z,14Z)-O(11S,12R)/15:0); PC(20:3(5Z,8Z,14Z)-O(11S,12R)/16:0); PC(20:3(5Z,8Z,14Z)-O(11S,12R)/16:1(9Z)); PC(20:3(5Z,8Z,14Z)-O(11S,12R)/17:0); PC(20:3(5Z,8Z,14Z)-O(11S,12R)/18:0); PC(20:3(5Z,8Z,14Z)-O(11S,12R)/18:1(11Z)); PC(20:3(5Z,8Z,14Z)-O(11S,12R)/18:1(9Z)); PC(20:3(5Z,8Z,14Z)-O(11S,12R)/18:2(9Z,12Z)); PC(20:3(5Z,8Z,14Z)-O(11S,12R)/18:3(6Z,9Z,12Z)); PC(20:3(5Z,8Z,14Z)-O(11S,12R)/18:3(9Z,12Z,15Z)); PC(20:3(5Z,8Z,14Z)-O(11S,12R)/18:4(6Z,9Z,12Z,15Z)); PC(20:3(5Z,8Z,14Z)-O(11S,12R)/20:0); PC(20:3(5Z,8Z,14Z)-O(11S,12R)/20:1(11Z)); PC(20:3(5Z,8Z,14Z)-O(11S,12R)/20:2(11Z,14Z)); PC(20:3(5Z,8Z,14Z)-O(11S,12R)/20:3(5Z,8Z,11Z)); PC(20:3(5Z,8Z,14Z)-O(11S,12R)/20:3(8Z,11Z,14Z)); PC(20:3(5Z,8Z,14Z)-O(11S,12R)/20:4(5Z,8Z,11Z,14Z)); PC(20:3(5Z,8Z,14Z)-O(11S,12R)/20:4(8Z,11Z,14Z,17Z)); PC(20:3(5Z,8Z,14Z)-O(11S,12R)/20:5(5Z,8Z,11Z,14Z,17Z)); PC(20:3(5Z,8Z,14Z)-O(11S,12R)/22:0); PC(20:3(5Z,8Z,14Z)-O(11S,12R)/22:1(13Z)); PC(20:3(5Z,8Z,14Z)-O(11S,12R)/22:2(13Z,16Z)); PC(20:3(5Z,8Z,14Z)-O(11S,12R)/22:3(10Z,13Z,16Z)); PC(20:3(5Z,8Z,14Z)-O(11S,12R)/22:4(7Z,10Z,13Z,16Z)); PC(20:3(5Z,8Z,14Z)-O(11S,12R)/22:5(4Z,7Z,10Z,13Z,16Z)); PC(20:3(5Z,8Z,14Z)-O(11S,12R)/22:5(7Z,10Z,13Z,16Z,19Z)); PC(20:3(5Z,8Z,14Z)-O(11S,12R)/22:6(4Z,7Z,10Z,13Z,16Z,19Z)); PC(20:3(5Z,8Z,14Z)-O(11S,12R)/24:0); PC(20:3(5Z,8Z,14Z)-O(11S,12R)/24:1(15Z)); PC(20:3(5Z,8Z,14Z)-O(11S,12R)/2:0); PC(20:3(5Z,8Z,14Z)-O(11S,12R)/DiMe(11,3)); PC(20:3(5Z,8Z,14Z)-O(11S,12R)/DiMe(11,5)); PC(20:3(5Z,8Z,14Z)-O(11S,12R)/DiMe(13,5)); PC(20:3(5Z,8Z,14Z)-O(11S,12R)/DiMe(9,3)); PC(20:3(5Z,8Z,14Z)-O(11S,12R)/DiMe(9,5)); PC(20:3(5Z,8Z,14Z)-O(11S,12R)/P-16:0); PC(20:3(5Z,8Z,14Z)-O(11S,12R)/P-18:0); PC(20:3(5Z,8Z,14Z)-O(11S,12R)/P-18:1(11Z)); PC(20:3(5Z,8Z,14Z)-O(11S,12R)/P-18:1(9Z)); PC(20:3(6,8,11)-OH(5)/14:0); PC(20:3(6,8,11)-OH(5)/14:1(9Z)); PC(20:3(6,8,11)-OH(5)/15:0); PC(20:3(6,8,11)-OH(5)/16:0); PC(20:3(6,8,11)-OH(5)/16:1(9Z)); PC(20:3(6,8,11)-OH(5)/17:0); PC(20:3(6,8,11)-OH(5)/18:0); PC(20:3(6,8,11)-OH(5)/18:1(11Z)); PC(20:3(6,8,11)-OH(5)/18:1(9Z)); PC(20:3(6,8,11)-OH(5)/18:2(9Z,12Z)); PC(20:3(6,8,11)-OH(5)/18:3(6Z,9Z,12Z)); PC(20:3(6,8,11)-OH(5)/18:3(9Z,12Z,15Z)); PC(20:3(6,8,11)-OH(5)/18:4(6Z,9Z,12Z,15Z)); PC(20:3(6,8,11)-OH(5)/20:0); PC(20:3(6,8,11)-OH(5)/20:1(11Z)); PC(20:3(6,8,11)-OH(5)/20:2(11Z,14Z)); PC(20:3(6,8,11)-OH(5)/20:3(5Z,8Z,11Z)); PC(20:3(6,8,11)-OH(5)/20:3(8Z,11Z,14Z)); PC(20:3(6,8,11)-OH(5)/20:4(5Z,8Z,11Z,14Z)); PC(20:3(6,8,11)-OH(5)/20:4(8Z,11Z,14Z,17Z)); PC(20:3(6,8,11)-OH(5)/20:5(5Z,8Z,11Z,14Z,17Z)); PC(20:3(6,8,11)-OH(5)/22:0); PC(20:3(6,8,11)-OH(5)/22:1(13Z)); PC(20:3(6,8,11)-OH(5)/22:2(13Z,16Z)); PC(20:3(6,8,11)-OH(5)/22:3(10Z,13Z,16Z)); PC(20:3(6,8,11)-OH(5)/22:4(7Z,10Z,13Z,16Z)); PC(20:3(6,8,11)-OH(5)/22:5(4Z,7Z,10Z,13Z,16Z)); PC(20:3(6,8,11)-OH(5)/22:5(7Z,10Z,13Z,16Z,19Z)); PC(20:3(6,8,11)-OH(5)/22:6(4Z,7Z,10Z,13Z,16Z,19Z)); PC(20:3(6,8,11)-OH(5)/24:0); PC(20:3(6,8,11)-OH(5)/24:1(15Z)); PC(20:3(6,8,11)-OH(5)/2:0); PC(20:3(6,8,11)-OH(5)/DiMe(11,3)); PC(20:3(6,8,11)-OH(5)/DiMe(11,5)); PC(20:3(6,8,11)-OH(5)/DiMe(13,5)); PC(20:3(6,8,11)-OH(5)/DiMe(9,3)); PC(20:3(6,8,11)-OH(5)/DiMe(9,5)); PC(20:3(6,8,11)-OH(5)/P-16:0); PC(20:3(6,8,11)-OH(5)/P-18:0); PC(20:3(6,8,11)-OH(5)/P-18:1(11Z)); PC(20:3(6,8,11)-OH(5)/P-18:1(9Z)); PC(20:3(8Z,11Z,14Z)-2OH(5,6)/14:0); PC(20:3(8Z,11Z,14Z)-2OH(5,6)/14:1(9Z)); PC(20:3(8Z,11Z,14Z)-2OH(5,6)/15:0); PC(20:3(8Z,11Z,14Z)-2OH(5,6)/16:0); PC(20:3(8Z,11Z,14Z)-2OH(5,6)/16:1(9Z)); PC(20:3(8Z,11Z,14Z)-2OH(5,6)/17:0); PC(20:3(8Z,11Z,14Z)-2OH(5,6)/18:0); PC(20:3(8Z,11Z,14Z)-2OH(5,6)/18:1(11Z)); PC(20:3(8Z,11Z,14Z)-2OH(5,6)/18:1(9Z)); PC(20:3(8Z,11Z,14Z)-2OH(5,6)/18:2(9Z,12Z)); PC(20:3(8Z,11Z,14Z)-2OH(5,6)/18:3(6Z,9Z,12Z)); PC(20:3(8Z,11Z,14Z)-2OH(5,6)/18:3(9Z,12Z,15Z)); PC(20:3(8Z,11Z,14Z)-2OH(5,6)/18:4(6Z,9Z,12Z,15Z)); PC(20:3(8Z,11Z,14Z)-2OH(5,6)/20:0); PC(20:3(8Z,11Z,14Z)-2OH(5,6)/20:1(11Z)); PC(20:3(8Z,11Z,14Z)-2OH(5,6)/20:2(11Z,14Z)); PC(20:3(8Z,11Z,14Z)-2OH(5,6)/20:3(5Z,8Z,11Z)); PC(20:3(8Z,11Z,14Z)-2OH(5,6)/20:3(8Z,11Z,14Z)); PC(20:3(8Z,11Z,14Z)-2OH(5,6)/20:4(5Z,8Z,11Z,14Z)); PC(20:3(8Z,11Z,14Z)-2OH(5,6)/20:4(8Z,11Z,14Z,17Z)); PC(20:3(8Z,11Z,14Z)-2OH(5,6)/20:5(5Z,8Z,11Z,14Z,17Z)); PC(20:3(8Z,11Z,14Z)-2OH(5,6)/22:0); PC(20:3(8Z,11Z,14Z)-2OH(5,6)/22:1(13Z)); PC(20:3(8Z,11Z,14Z)-2OH(5,6)/22:2(13Z,16Z)); PC(20:3(8Z,11Z,14Z)-2OH(5,6)/22:3(10Z,13Z,16Z)); PC(20:3(8Z,11Z,14Z)-2OH(5,6)/22:4(7Z,10Z,13Z,16Z)); PC(20:3(8Z,11Z,14Z)-2OH(5,6)/22:5(4Z,7Z,10Z,13Z,16Z)); PC(20:3(8Z,11Z,14Z)-2OH(5,6)/22:5(7Z,10Z,13Z,16Z,19Z)); PC(20:3(8Z,11Z,14Z)-2OH(5,6)/22:6(4Z,7Z,10Z,13Z,16Z,19Z)); PC(20:3(8Z,11Z,14Z)-2OH(5,6)/24:0); PC(20:3(8Z,11Z,14Z)-2OH(5,6)/24:1(15Z)); PC(20:3(8Z,11Z,14Z)-2OH(5,6)/2:0); PC(20:3(8Z,11Z,14Z)-2OH(5,6)/DiMe(11,3)); PC(20:3(8Z,11Z,14Z)-2OH(5,6)/DiMe(11,5)); PC(20:3(8Z,11Z,14Z)-2OH(5,6)/DiMe(13,5)); PC(20:3(8Z,11Z,14Z)-2OH(5,6)/DiMe(9,3)); PC(20:3(8Z,11Z,14Z)-2OH(5,6)/DiMe(9,5)); PC(20:3(8Z,11Z,14Z)-2OH(5,6)/P-16:0); PC(20:3(8Z,11Z,14Z)-2OH(5,6)/P-18:0); PC(20:3(8Z,11Z,14Z)-2OH(5,6)/P-18:1(11Z)); PC(20:3(8Z,11Z,14Z)-2OH(5,6)/P-18:1(9Z)); PC(20:3(8Z,11Z,14Z)-O(5,6)/14:0); PC(20:3(8Z,11Z,14Z)-O(5,6)/14:1(9Z)); PC(20:3(8Z,11Z,14Z)-O(5,6)/15:0); PC(20:3(8Z,11Z,14Z)-O(5,6)/16:0); PC(20:3(8Z,11Z,14Z)-O(5,6)/16:1(9Z)); PC(20:3(8Z,11Z,14Z)-O(5,6)/17:0); PC(20:3(8Z,11Z,14Z)-O(5,6)/18:0); PC(20:3(8Z,11Z,14Z)-O(5,6)/18:1(11Z)); PC(20:3(8Z,11Z,14Z)-O(5,6)/18:1(9Z)); PC(20:3(8Z,11Z,14Z)-O(5,6)/18:2(9Z,12Z)); PC(20:3(8Z,11Z,14Z)-O(5,6)/18:3(6Z,9Z,12Z)); PC(20:3(8Z,11Z,14Z)-O(5,6)/18:3(9Z,12Z,15Z)); PC(20:3(8Z,11Z,14Z)-O(5,6)/18:4(6Z,9Z,12Z,15Z)); PC(20:3(8Z,11Z,14Z)-O(5,6)/20:0); PC(20:3(8Z,11Z,14Z)-O(5,6)/20:1(11Z)); PC(20:3(8Z,11Z,14Z)-O(5,6)/20:2(11Z,14Z)); PC(20:3(8Z,11Z,14Z)-O(5,6)/20:3(5Z,8Z,11Z)); PC(20:3(8Z,11Z,14Z)-O(5,6)/20:3(8Z,11Z,14Z)); PC(20:3(8Z,11Z,14Z)-O(5,6)/20:4(5Z,8Z,11Z,14Z)); PC(20:3(8Z,11Z,14Z)-O(5,6)/20:4(8Z,11Z,14Z,17Z)); PC(20:3(8Z,11Z,14Z)-O(5,6)/20:5(5Z,8Z,11Z,14Z,17Z)); PC(20:3(8Z,11Z,14Z)-O(5,6)/22:0); PC(20:3(8Z,11Z,14Z)-O(5,6)/22:1(13Z)); PC(20:3(8Z,11Z,14Z)-O(5,6)/22:2(13Z,16Z)); PC(20:3(8Z,11Z,14Z)-O(5,6)/22:3(10Z,13Z,16Z)); PC(20:3(8Z,11Z,14Z)-O(5,6)/22:4(7Z,10Z,13Z,16Z)); PC(20:3(8Z,11Z,14Z)-O(5,6)/22:5(4Z,7Z,10Z,13Z,16Z)); PC(20:3(8Z,11Z,14Z)-O(5,6)/22:5(7Z,10Z,13Z,16Z,19Z)); PC(20:3(8Z,11Z,14Z)-O(5,6)/22:6(4Z,7Z,10Z,13Z,16Z,19Z)); PC(20:3(8Z,11Z,14Z)-O(5,6)/24:0); PC(20:3(8Z,11Z,14Z)-O(5,6)/24:1(15Z)); PC(20:3(8Z,11Z,14Z)-O(5,6)/2:0); PC(20:3(8Z,11Z,14Z)-O(5,6)/DiMe(11,3)); PC(20:3(8Z,11Z,14Z)-O(5,6)/DiMe(11,5)); PC(20:3(8Z,11Z,14Z)-O(5,6)/DiMe(13,5)); PC(20:3(8Z,11Z,14Z)-O(5,6)/DiMe(9,3)); PC(20:3(8Z,11Z,14Z)-O(5,6)/DiMe(9,5)); PC(20:3(8Z,11Z,14Z)-O(5,6)/P-16:0); PC(20:3(8Z,11Z,14Z)-O(5,6)/P-18:0); PC(20:3(8Z,11Z,14Z)-O(5,6)/P-18:1(11Z)); PC(20:3(8Z,11Z,14Z)-O(5,6)/P-18:1(9Z)); PC(20:3(8Z,11Z,14Z)/18:1(12Z)-2OH(9,10)); PC(20:3(8Z,11Z,14Z)/18:1(12Z)-O(9S,10R)); PC(20:3(8Z,11Z,14Z)/18:1(9Z)-O(12,13)); PC(20:3(8Z,11Z,14Z)/18:2(10E,12Z)+=O(9)); PC(20:3(8Z,11Z,14Z)/18:2(9Z,11E)+=O(13)); PC(20:3(8Z,11Z,14Z)/18:3(10,12,15)-OH(9)); PC(20:3(8Z,11Z,14Z)/18:3(9,11,15)-OH(13)); PC(20:3(8Z,11Z,14Z)/20:3(5Z,11Z,14Z)-O(8,9)); PC(20:3(8Z,11Z,14Z)/20:3(5Z,8Z,11Z)-O(14R,15S)); PC(20:3(8Z,11Z,14Z)/20:3(5Z,8Z,14Z)-O(11S,12R)); PC(20:3(8Z,11Z,14Z)/20:3(6,8,11)-OH(5)); PC(20:3(8Z,11Z,14Z)/20:3(8Z,11Z,14Z)-2OH(5,6)); PC(20:3(8Z,11Z,14Z)/20:3(8Z,11Z,14Z)-O(5,6)); PC(20:3(8Z,11Z,14Z)/20:4(5E,8Z,12Z,14Z)-OH(11R)); PC(20:3(8Z,11Z,14Z)/20:4(5Z,7E,11Z,14Z)-OH(9)); PC(20:3(8Z,11Z,14Z)/20:4(5Z,8Z,10E,14Z)-OH(12S)); PC(20:3(8Z,11Z,14Z)/20:4(5Z,8Z,11Z,13E)+=O(15)); PC(20:3(8Z,11Z,14Z)/20:4(5Z,8Z,11Z,13E)-OH(15S)); PC(20:3(8Z,11Z,14Z)/20:4(5Z,8Z,11Z,14Z)-OH(16R)); PC(20:3(8Z,11Z,14Z)/20:4(5Z,8Z,11Z,14Z)-OH(17)); PC(20:3(8Z,11Z,14Z)/20:4(5Z,8Z,11Z,14Z)-OH(18R)); PC(20:3(8Z,11Z,14Z)/20:4(5Z,8Z,11Z,14Z)-OH(19S)); PC(20:3(8Z,11Z,14Z)/20:4(5Z,8Z,11Z,14Z)-OH(20)); PC(20:3(8Z,11Z,14Z)/20:4(6E,8Z,11Z,13E)-2OH(5S,15S)); PC(20:3(8Z,11Z,14Z)/20:4(6E,8Z,11Z,14Z)+=O(5)); PC(20:3(8Z,11Z,14Z)/20:4(6E,8Z,11Z,14Z)-OH(5S)); PC(20:3(8Z,11Z,14Z)/20:4(6Z,8E,10E,14Z)-2OH(5S,12R)); PC(20:3(8Z,11Z,14Z)/20:4(7E,9E,11Z,13E)-3OH(5S,6R,15S)); PC(20:3(8Z,11Z,14Z)/20:4(8Z,11Z,14Z,17Z)-2OH(5S,6R)); PC(20:3(8Z,11Z,14Z)/20:5(5Z,8Z,10E,14Z,17Z)-OH(12)); PC(20:3(8Z,11Z,14Z)/20:5(5Z,8Z,11Z,14Z,16E)-OH(18)); PC(20:3(8Z,11Z,14Z)/20:5(5Z,8Z,11Z,14Z,16E)-OH(18R)); PC(20:3(8Z,11Z,14Z)/20:5(6E,8Z,11Z,14Z,17Z)-OH(5)); PC(20:3(8Z,11Z,14Z)/20:5(7Z,9Z,11E,13E,17Z)-3OH(5,6,15)); PC(20:3(8Z,11Z,14Z)/22:5(4Z,7Z,10Z,13Z,19Z)-O(16,17)); PC(20:3(8Z,11Z,14Z)/22:6(4Z,7Z,10Z,12E,16Z,19Z)-OH(14)); PC(20:3(8Z,11Z,14Z)/22:6(4Z,7Z,10Z,13E,15E,19Z)-OH(17)); PC(20:3(8Z,11Z,14Z)/22:6(4Z,7Z,11E,13Z,15E,19Z)-2OH(10S,17)); PC(20:3(8Z,11Z,14Z)/22:6(4Z,8Z,10Z,13Z,16Z,19Z)-OH(7)); PC(20:3(8Z,11Z,14Z)/22:6(5Z,7Z,10Z,13Z,16Z,19Z)-OH(4)); PC(20:3(8Z,11Z,14Z)/22:6(5Z,8E,10Z,13Z,15E,19Z)-2OH(7S, 17S)); PC(20:3(8Z,11Z,14Z)/5-iso PGF2VI); PC(20:3(8Z,11Z,14Z)/6 keto-PGF1alpha); PC(20:3(8Z,11Z,14Z)/LTE4); PC(20:3(8Z,11Z,14Z)/PGD1); PC(20:3(8Z,11Z,14Z)/PGD2); PC(20:3(8Z,11Z,14Z)/PGE1); PC(20:3(8Z,11Z,14Z)/PGE2); PC(20:3(8Z,11Z,14Z)/PGF1alpha); PC(20:3(8Z,11Z,14Z)/PGF2alpha); PC(20:3(8Z,11Z,14Z)/PGJ2); PC(20:3(8Z,11Z,14Z)/TXB2); PC(20:4(5E,8Z,12Z,14Z)-OH(11R)/14:0); PC(20:4(5E,8Z,12Z,14Z)-OH(11R)/14:1(9Z)); PC(20:4(5E,8Z,12Z,14Z)-OH(11R)/15:0); PC(20:4(5E,8Z,12Z,14Z)-OH(11R)/16:0); PC(20:4(5E,8Z,12Z,14Z)-OH(11R)/16:1(9Z)); PC(20:4(5E,8Z,12Z,14Z)-OH(11R)/17:0); PC(20:4(5E,8Z,12Z,14Z)-OH(11R)/18:0); PC(20:4(5E,8Z,12Z,14Z)-OH(11R)/18:1(11Z)); PC(20:4(5E,8Z,12Z,14Z)-OH(11R)/18:1(9Z)); PC(20:4(5E,8Z,12Z,14Z)-OH(11R)/18:2(9Z,12Z)); PC(20:4(5E,8Z,12Z,14Z)-OH(11R)/18:3(6Z,9Z,12Z)); PC(20:4(5E,8Z,12Z,14Z)-OH(11R)/18:3(9Z,12Z,15Z)); PC(20:4(5E,8Z,12Z,14Z)-OH(11R)/18:4(6Z,9Z,12Z,15Z)); PC(20:4(5E,8Z,12Z,14Z)-OH(11R)/20:0); PC(20:4(5E,8Z,12Z,14Z)-OH(11R)/20:1(11Z)); PC(20:4(5E,8Z,12Z,14Z)-OH(11R)/20:2(11Z,14Z)); PC(20:4(5E,8Z,12Z,14Z)-OH(11R)/20:3(5Z,8Z,11Z)); PC(20:4(5E,8Z,12Z,14Z)-OH(11R)/20:3(8Z,11Z,14Z)); PC(20:4(5E,8Z,12Z,14Z)-OH(11R)/20:4(5Z,8Z,11Z,14Z)); PC(20:4(5E,8Z,12Z,14Z)-OH(11R)/20:4(8Z,11Z,14Z,17Z)); PC(20:4(5E,8Z,12Z,14Z)-OH(11R)/20:5(5Z,8Z,11Z,14Z,17Z)); PC(20:4(5E,8Z,12Z,14Z)-OH(11R)/22:0); PC(20:4(5E,8Z,12Z,14Z)-OH(11R)/22:1(13Z)); PC(20:4(5E,8Z,12Z,14Z)-OH(11R)/22:2(13Z,16Z)); PC(20:4(5E,8Z,12Z,14Z)-OH(11R)/22:3(10Z,13Z,16Z)); PC(20:4(5E,8Z,12Z,14Z)-OH(11R)/22:4(7Z,10Z,13Z,16Z)); PC(20:4(5E,8Z,12Z,14Z)-OH(11R)/22:5(4Z,7Z,10Z,13Z,16Z)); PC(20:4(5E,8Z,12Z,14Z)-OH(11R)/22:5(7Z,10Z,13Z,16Z,19Z)); PC(20:4(5E,8Z,12Z,14Z)-OH(11R)/22:6(4Z,7Z,10Z,13Z,16Z,19Z)); PC(20:4(5E,8Z,12Z,14Z)-OH(11R)/24:0); PC(20:4(5E,8Z,12Z,14Z)-OH(11R)/24:1(15Z)); PC(20:4(5E,8Z,12Z,14Z)-OH(11R)/2:0); PC(20:4(5E,8Z,12Z,14Z)-OH(11R)/DiMe(11,3)); PC(20:4(5E,8Z,12Z,14Z)-OH(11R)/DiMe(11,5)); PC(20:4(5E,8Z,12Z,14Z)-OH(11R)/DiMe(13,5)); PC(20:4(5E,8Z,12Z,14Z)-OH(11R)/DiMe(9,3)); PC(20:4(5E,8Z,12Z,14Z)-OH(11R)/DiMe(9,5)); PC(20:4(5E,8Z,12Z,14Z)-OH(11R)/P-16:0); PC(20:4(5E,8Z,12Z,14Z)-OH(11R)/P-18:0); PC(20:4(5E,8Z,12Z,14Z)-OH(11R)/P-18:1(11Z)); PC(20:4(5E,8Z,12Z,14Z)-OH(11R)/P-18:1(9Z)); PC(20:4(5Z,7E,11Z,14Z)-OH(9)/14:0); PC(20:4(5Z,7E,11Z,14Z)-OH(9)/14:1(9Z)); PC(20:4(5Z,7E,11Z,14Z)-OH(9)/15:0); PC(20:4(5Z,7E,11Z,14Z)-OH(9)/16:0); PC(20:4(5Z,7E,11Z,14Z)-OH(9)/16:1(9Z)); PC(20:4(5Z,7E,11Z,14Z)-OH(9)/17:0); PC(20:4(5Z,7E,11Z,14Z)-OH(9)/18:0); PC(20:4(5Z,7E,11Z,14Z)-OH(9)/18:1(11Z)); PC(20:4(5Z,7E,11Z,14Z)-OH(9)/18:1(9Z)); PC(20:4(5Z,7E,11Z,14Z)-OH(9)/18:2(9Z,12Z)); PC(20:4(5Z,7E,11Z,14Z)-OH(9)/18:3(6Z,9Z,12Z)); PC(20:4(5Z,7E,11Z,14Z)-OH(9)/18:3(9Z,12Z,15Z)); PC(20:4(5Z,7E,11Z,14Z)-OH(9)/18:4(6Z,9Z,12Z,15Z)); PC(20:4(5Z,7E,11Z,14Z)-OH(9)/20:0); PC(20:4(5Z,7E,11Z,14Z)-OH(9)/20:1(11Z)); PC(20:4(5Z,7E,11Z,14Z)-OH(9)/20:2(11Z,14Z)); PC(20:4(5Z,7E,11Z,14Z)-OH(9)/20:3(5Z,8Z,11Z)); PC(20:4(5Z,7E,11Z,14Z)-OH(9)/20:3(8Z,11Z,14Z)); PC(20:4(5Z,7E,11Z,14Z)-OH(9)/20:4(5Z,8Z,11Z,14Z)); PC(20:4(5Z,7E,11Z,14Z)-OH(9)/20:4(8Z,11Z,14Z,17Z)); PC(20:4(5Z,7E,11Z,14Z)-OH(9)/20:5(5Z,8Z,11Z,14Z,17Z)); PC(20:4(5Z,7E,11Z,14Z)-OH(9)/22:0); PC(20:4(5Z,7E,11Z,14Z)-OH(9)/22:1(13Z)); PC(20:4(5Z,7E,11Z,14Z)-OH(9)/22:2(13Z,16Z)); PC(20:4(5Z,7E,11Z,14Z)-OH(9)/22:3(10Z,13Z,16Z)); PC(20:4(5Z,7E,11Z,14Z)-OH(9)/22:4(7Z,10Z,13Z,16Z)); PC(20:4(5Z,7E,11Z,14Z)-OH(9)/22:5(4Z,7Z,10Z,13Z,16Z)); PC(20:4(5Z,7E,11Z,14Z)-OH(9)/22:5(7Z,10Z,13Z,16Z,19Z)); PC(20:4(5Z,7E,11Z,14Z)-OH(9)/22:6(4Z,7Z,10Z,13Z,16Z,19Z)); PC(20:4(5Z,7E,11Z,14Z)-OH(9)/24:0); PC(20:4(5Z,7E,11Z,14Z)-OH(9)/24:1(15Z)); PC(20:4(5Z,7E,11Z,14Z)-OH(9)/2:0); PC(20:4(5Z,7E,11Z,14Z)-OH(9)/DiMe(11,3)); PC(20:4(5Z,7E,11Z,14Z)-OH(9)/DiMe(11,5)); PC(20:4(5Z,7E,11Z,14Z)-OH(9)/DiMe(13,5)); PC(20:4(5Z,7E,11Z,14Z)-OH(9)/DiMe(9,3)); PC(20:4(5Z,7E,11Z,14Z)-OH(9)/DiMe(9,5)); PC(20:4(5Z,7E,11Z,14Z)-OH(9)/P-16:0); PC(20:4(5Z,7E,11Z,14Z)-OH(9)/P-18:0); PC(20:4(5Z,7E,11Z,14Z)-OH(9)/P-18:1(11Z)); PC(20:4(5Z,7E,11Z,14Z)-OH(9)/P-18:1(9Z)); PC(20:4(5Z,8Z,10E,14Z)-OH(12S)/14:0); PC(20:4(5Z,8Z,10E,14Z)-OH(12S)/14:1(9Z)); PC(20:4(5Z,8Z,10E,14Z)-OH(12S)/15:0); PC(20:4(5Z,8Z,10E,14Z)-OH(12S)/16:0); PC(20:4(5Z,8Z,10E,14Z)-OH(12S)/16:1(9Z)); PC(20:4(5Z,8Z,10E,14Z)-OH(12S)/17:0); PC(20:4(5Z,8Z,10E,14Z)-OH(12S)/18:0); PC(20:4(5Z,8Z,10E,14Z)-OH(12S)/18:1(11Z)); PC(20:4(5Z,8Z,10E,14Z)-OH(12S)/18:1(9Z)); PC(20:4(5Z,8Z,10E,14Z)-OH(12S)/18:2(9Z,12Z)); PC(20:4(5Z,8Z,10E,14Z)-OH(12S)/18:3(6Z,9Z,12Z)); PC(20:4(5Z,8Z,10E,14Z)-OH(12S)/18:3(9Z,12Z,15Z)); PC(20:4(5Z,8Z,10E,14Z)-OH(12S)/18:4(6Z,9Z,12Z,15Z)); PC(20:4(5Z,8Z,10E,14Z)-OH(12S)/20:0); PC(20:4(5Z,8Z,10E,14Z)-OH(12S)/20:1(11Z)); PC(20:4(5Z,8Z,10E,14Z)-OH(12S)/20:2(11Z,14Z)); PC(20:4(5Z,8Z,10E,14Z)-OH(12S)/20:3(5Z,8Z,11Z)); PC(20:4(5Z,8Z,10E,14Z)-OH(12S)/20:3(8Z,11Z,14Z)); PC(20:4(5Z,8Z,10E,14Z)-OH(12S)/20:4(5Z,8Z,11Z,14Z)); PC(20:4(5Z,8Z,10E,14Z)-OH(12S)/20:4(8Z,11Z,14Z,17Z)); PC(20:4(5Z,8Z,10E,14Z)-OH(12S)/20:5(5Z,8Z,11Z,14Z,17Z)); PC(20:4(5Z,8Z,10E,14Z)-OH(12S)/22:0); PC(20:4(5Z,8Z,10E,14Z)-OH(12S)/22:1(13Z)); PC(20:4(5Z,8Z,10E,14Z)-OH(12S)/22:2(13Z,16Z)); PC(20:4(5Z,8Z,10E,14Z)-OH(12S)/22:3(10Z,13Z,16Z)); PC(20:4(5Z,8Z,10E,14Z)-OH(12S)/22:4(7Z,10Z,13Z,16Z)); PC(20:4(5Z,8Z,10E,14Z)-OH(12S)/22:5(4Z,7Z,10Z,13Z,16Z)); PC(20:4(5Z,8Z,10E,14Z)-OH(12S)/22:5(7Z,10Z,13Z,16Z,19Z)); PC(20:4(5Z,8Z,10E,14Z)-OH(12S)/22:6(4Z,7Z,10Z,13Z,16Z,19Z)); PC(20:4(5Z,8Z,10E,14Z)-OH(12S)/24:0); PC(20:4(5Z,8Z,10E,14Z)-OH(12S)/24:1(15Z)); PC(20:4(5Z,8Z,10E,14Z)-OH(12S)/2:0); PC(20:4(5Z,8Z,10E,14Z)-OH(12S)/DiMe(11,3)); PC(20:4(5Z,8Z,10E,14Z)-OH(12S)/DiMe(11,5)); PC(20:4(5Z,8Z,10E,14Z)-OH(12S)/DiMe(13,5)); PC(20:4(5Z,8Z,10E,14Z)-OH(12S)/DiMe(9,3)); PC(20:4(5Z,8Z,10E,14Z)-OH(12S)/DiMe(9,5)); PC(20:4(5Z,8Z,10E,14Z)-OH(12S)/P-16:0); PC(20:4(5Z,8Z,10E,14Z)-OH(12S)/P-18:0); PC(20:4(5Z,8Z,10E,14Z)-OH(12S)/P-18:1(11Z)); PC(20:4(5Z,8Z,10E,14Z)-OH(12S)/P-18:1(9Z)); PC(20:4(5Z,8Z,11Z,13E)+=O(15)/14:0); PC(20:4(5Z,8Z,11Z,13E)+=O(15)/14:1(9Z)); PC(20:4(5Z,8Z,11Z,13E)+=O(15)/15:0); PC(20:4(5Z,8Z,11Z,13E)+=O(15)/16:0); PC(20:4(5Z,8Z,11Z,13E)+=O(15)/16:1(9Z)); PC(20:4(5Z,8Z,11Z,13E)+=O(15)/17:0); PC(20:4(5Z,8Z,11Z,13E)+=O(15)/18:0); PC(20:4(5Z,8Z,11Z,13E)+=O(15)/18:1(11Z)); PC(20:4(5Z,8Z,11Z,13E)+=O(15)/18:1(9Z)); PC(20:4(5Z,8Z,11Z,13E)+=O(15)/18:2(9Z,12Z)); PC(20:4(5Z,8Z,11Z,13E)+=O(15)/18:3(6Z,9Z,12Z)); PC(20:4(5Z,8Z,11Z,13E)+=O(15)/18:3(9Z,12Z,15Z)); PC(20:4(5Z,8Z,11Z,13E)+=O(15)/18:4(6Z,9Z,12Z,15Z)); PC(20:4(5Z,8Z,11Z,13E)+=O(15)/20:0); PC(20:4(5Z,8Z,11Z,13E)+=O(15)/20:1(11Z)); PC(20:4(5Z,8Z,11Z,13E)+=O(15)/20:2(11Z,14Z)); PC(20:4(5Z,8Z,11Z,13E)+=O(15)/20:3(5Z,8Z,11Z)); PC(20:4(5Z,8Z,11Z,13E)+=O(15)/20:3(8Z,11Z,14Z)); PC(20:4(5Z,8Z,11Z,13E)+=O(15)/20:4(5Z,8Z,11Z,14Z)); PC(20:4(5Z,8Z,11Z,13E)+=O(15)/20:4(8Z,11Z,14Z,17Z)); PC(20:4(5Z,8Z,11Z,13E)+=O(15)/20:5(5Z,8Z,11Z,14Z,17Z)); PC(20:4(5Z,8Z,11Z,13E)+=O(15)/22:0); PC(20:4(5Z,8Z,11Z,13E)+=O(15)/22:1(13Z)); PC(20:4(5Z,8Z,11Z,13E)+=O(15)/22:2(13Z,16Z)); PC(20:4(5Z,8Z,11Z,13E)+=O(15)/22:4(7Z,10Z,13Z,16Z)); PC(20:4(5Z,8Z,11Z,13E)+=O(15)/22:5(4Z,7Z,10Z,13Z,16Z)); PC(20:4(5Z,8Z,11Z,13E)+=O(15)/22:5(7Z,10Z,13Z,16Z,19Z)); PC(20:4(5Z,8Z,11Z,13E)+=O(15)/22:6(4Z,7Z,10Z,13Z,16Z,19Z)); PC(20:4(5Z,8Z,11Z,13E)+=O(15)/24:0); PC(20:4(5Z,8Z,11Z,13E)+=O(15)/24:1(15Z)); PC(20:4(5Z,8Z,11Z,13E)+=O(15)/2:0); PC(20:4(5Z,8Z,11Z,13E)+=O(15)/DiMe(11,3)); PC(20:4(5Z,8Z,11Z,13E)+=O(15)/DiMe(11,5)); PC(20:4(5Z,8Z,11Z,13E)+=O(15)/DiMe(13,5)); PC(20:4(5Z,8Z,11Z,13E)+=O(15)/DiMe(9,3)); PC(20:4(5Z,8Z,11Z,13E)+=O(15)/DiMe(9,5)); PC(20:4(5Z,8Z,11Z,13E)+=O(15)/P-16:0); PC(20:4(5Z,8Z,11Z,13E)+=O(15)/P-18:0); PC(20:4(5Z,8Z,11Z,13E)+=O(15)/P-18:1(11Z)); PC(20:4(5Z,8Z,11Z,13E)+=O(15)/P-18:1(9Z)); PC(20:4(5Z,8Z,11Z,13E)-OH(15S)/14:0); PC(20:4(5Z,8Z,11Z,13E)-OH(15S)/14:1(9Z)); PC(20:4(5Z,8Z,11Z,13E)-OH(15S)/15:0); PC(20:4(5Z,8Z,11Z,13E)-OH(15S)/16:0); PC(20:4(5Z,8Z,11Z,13E)-OH(15S)/16:1(9Z)); PC(20:4(5Z,8Z,11Z,13E)-OH(15S)/17:0); PC(20:4(5Z,8Z,11Z,13E)-OH(15S)/18:0); PC(20:4(5Z,8Z,11Z,13E)-OH(15S)/18:1(11Z)); PC(20:4(5Z,8Z,11Z,13E)-OH(15S)/18:1(9Z)); PC(20:4(5Z,8Z,11Z,13E)-OH(15S)/18:2(9Z,12Z)); PC(20:4(5Z,8Z,11Z,13E)-OH(15S)/18:3(6Z,9Z,12Z)); PC(20:4(5Z,8Z,11Z,13E)-OH(15S)/18:3(9Z,12Z,15Z)); PC(20:4(5Z,8Z,11Z,13E)-OH(15S)/18:4(6Z,9Z,12Z,15Z)); PC(20:4(5Z,8Z,11Z,13E)-OH(15S)/20:0); PC(20:4(5Z,8Z,11Z,13E)-OH(15S)/20:1(11Z)); PC(20:4(5Z,8Z,11Z,13E)-OH(15S)/20:2(11Z,14Z)); PC(20:4(5Z,8Z,11Z,13E)-OH(15S)/20:3(5Z,8Z,11Z)); PC(20:4(5Z,8Z,11Z,13E)-OH(15S)/20:3(8Z,11Z,14Z)); PC(20:4(5Z,8Z,11Z,13E)-OH(15S)/20:4(5Z,8Z,11Z,14Z)); PC(20:4(5Z,8Z,11Z,13E)-OH(15S)/20:4(8Z,11Z,14Z,17Z)); PC(20:4(5Z,8Z,11Z,13E)-OH(15S)/20:5(5Z,8Z,11Z,14Z,17Z)); PC(20:4(5Z,8Z,11Z,13E)-OH(15S)/22:0); PC(20:4(5Z,8Z,11Z,13E)-OH(15S)/22:1(13Z)); PC(20:4(5Z,8Z,11Z,13E)-OH(15S)/22:2(13Z,16Z)); PC(20:4(5Z,8Z,11Z,13E)-OH(15S)/22:3(10Z,13Z,16Z)); PC(20:4(5Z,8Z,11Z,13E)-OH(15S)/22:4(7Z,10Z,13Z,16Z)); PC(20:4(5Z,8Z,11Z,13E)-OH(15S)/22:5(4Z,7Z,10Z,13Z,16Z)); PC(20:4(5Z,8Z,11Z,13E)-OH(15S)/22:5(7Z,10Z,13Z,16Z,19Z)); PC(20:4(5Z,8Z,11Z,13E)-OH(15S)/22:6(4Z,7Z,10Z,13Z,16Z,19Z)); PC(20:4(5Z,8Z,11Z,13E)-OH(15S)/24:0); PC(20:4(5Z,8Z,11Z,13E)-OH(15S)/24:1(15Z)); PC(20:4(5Z,8Z,11Z,13E)-OH(15S)/2:0); PC(20:4(5Z,8Z,11Z,13E)-OH(15S)/DiMe(11,3)); PC(20:4(5Z,8Z,11Z,13E)-OH(15S)/DiMe(11,5)); PC(20:4(5Z,8Z,11Z,13E)-OH(15S)/DiMe(13,5)); PC(20:4(5Z,8Z,11Z,13E)-OH(15S)/DiMe(9,3)); PC(20:4(5Z,8Z,11Z,13E)-OH(15S)/DiMe(9,5)); PC(20:4(5Z,8Z,11Z,13E)-OH(15S)/P-16:0); PC(20:4(5Z,8Z,11Z,13E)-OH(15S)/P-18:0); PC(20:4(5Z,8Z,11Z,13E)-OH(15S)/P-18:1(11Z)); PC(20:4(5Z,8Z,11Z,13E)-OH(15S)/P-18:1(9Z)); PC(20:4(5Z,8Z,11Z,14Z)-OH(16R)/14:0); PC(20:4(5Z,8Z,11Z,14Z)-OH(16R)/14:1(9Z)); PC(20:4(5Z,8Z,11Z,14Z)-OH(16R)/15:0); PC(20:4(5Z,8Z,11Z,14Z)-OH(16R)/16:0); PC(20:4(5Z,8Z,11Z,14Z)-OH(16R)/16:1(9Z)); PC(20:4(5Z,8Z,11Z,14Z)-OH(16R)/17:0); PC(20:4(5Z,8Z,11Z,14Z)-OH(16R)/18:0); PC(20:4(5Z,8Z,11Z,14Z)-OH(16R)/18:1(11Z)); PC(20:4(5Z,8Z,11Z,14Z)-OH(16R)/18:1(9Z)); PC(20:4(5Z,8Z,11Z,14Z)-OH(16R)/18:2(9Z,12Z)); PC(20:4(5Z,8Z,11Z,14Z)-OH(16R)/18:3(6Z,9Z,12Z)); PC(20:4(5Z,8Z,11Z,14Z)-OH(16R)/18:3(9Z,12Z,15Z)); PC(20:4(5Z,8Z,11Z,14Z)-OH(16R)/18:4(6Z,9Z,12Z,15Z)); PC(20:4(5Z,8Z,11Z,14Z)-OH(16R)/20:0); PC(20:4(5Z,8Z,11Z,14Z)-OH(16R)/20:1(11Z)); PC(20:4(5Z,8Z,11Z,14Z)-OH(16R)/20:2(11Z,14Z)); PC(20:4(5Z,8Z,11Z,14Z)-OH(16R)/20:3(5Z,8Z,11Z)); PC(20:4(5Z,8Z,11Z,14Z)-OH(16R)/20:3(8Z,11Z,14Z)); PC(20:4(5Z,8Z,11Z,14Z)-OH(16R)/20:4(5Z,8Z,11Z,14Z)); PC(20:4(5Z,8Z,11Z,14Z)-OH(16R)/20:4(8Z,11Z,14Z,17Z)); PC(20:4(5Z,8Z,11Z,14Z)-OH(16R)/20:5(5Z,8Z,11Z,14Z,17Z)); PC(20:4(5Z,8Z,11Z,14Z)-OH(16R)/22:0); PC(20:4(5Z,8Z,11Z,14Z)-OH(16R)/22:1(13Z)); PC(20:4(5Z,8Z,11Z,14Z)-OH(16R)/22:2(13Z,16Z)); PC(20:4(5Z,8Z,11Z,14Z)-OH(16R)/22:3(10Z,13Z,16Z)); PC(20:4(5Z,8Z,11Z,14Z)-OH(16R)/22:4(7Z,10Z,13Z,16Z)); PC(20:4(5Z,8Z,11Z,14Z)-OH(16R)/22:5(4Z,7Z,10Z,13Z,16Z)); PC(20:4(5Z,8Z,11Z,14Z)-OH(16R)/22:5(7Z,10Z,13Z,16Z,19Z)); PC(20:4(5Z,8Z,11Z,14Z)-OH(16R)/22:6(4Z,7Z,10Z,13Z,16Z,19Z)); PC(20:4(5Z,8Z,11Z,14Z)-OH(16R)/24:0); PC(20:4(5Z,8Z,11Z,14Z)-OH(16R)/24:1(15Z)); PC(20:4(5Z,8Z,11Z,14Z)-OH(16R)/2:0); PC(20:4(5Z,8Z,11Z,14Z)-OH(16R)/DiMe(11,3)); PC(20:4(5Z,8Z,11Z,14Z)-OH(16R)/DiMe(11,5)); PC(20:4(5Z,8Z,11Z,14Z)-OH(16R)/DiMe(13,5)); PC(20:4(5Z,8Z,11Z,14Z)-OH(16R)/DiMe(9,3)); PC(20:4(5Z,8Z,11Z,14Z)-OH(16R)/DiMe(9,5)); PC(20:4(5Z,8Z,11Z,14Z)-OH(16R)/P-16:0); PC(20:4(5Z,8Z,11Z,14Z)-OH(16R)/P-18:0); PC(20:4(5Z,8Z,11Z,14Z)-OH(16R)/P-18:1(11Z)); PC(20:4(5Z,8Z,11Z,14Z)-OH(16R)/P-18:1(9Z)); PC(20:4(5Z,8Z,11Z,14Z)-OH(17)/14:0); PC(20:4(5Z,8Z,11Z,14Z)-OH(17)/14:1(9Z)); PC(20:4(5Z,8Z,11Z,14Z)-OH(17)/15:0); PC(20:4(5Z,8Z,11Z,14Z)-OH(17)/16:0); PC(20:4(5Z,8Z,11Z,14Z)-OH(17)/16:1(9Z)); PC(20:4(5Z,8Z,11Z,14Z)-OH(17)/17:0); PC(20:4(5Z,8Z,11Z,14Z)-OH(17)/18:0); PC(20:4(5Z,8Z,11Z,14Z)-OH(17)/18:1(11Z)); PC(20:4(5Z,8Z,11Z,14Z)-OH(17)/18:1(9Z)); PC(20:4(5Z,8Z,11Z,14Z)-OH(17)/18:2(9Z,12Z)); PC(20:4(5Z,8Z,11Z,14Z)-OH(17)/18:3(6Z,9Z,12Z)); PC(20:4(5Z,8Z,11Z,14Z)-OH(17)/18:3(9Z,12Z,15Z)); PC(20:4(5Z,8Z,11Z,14Z)-OH(17)/18:4(6Z,9Z,12Z,15Z)); PC(20:4(5Z,8Z,11Z,14Z)-OH(17)/20:0); PC(20:4(5Z,8Z,11Z,14Z)-OH(17)/20:1(11Z)); PC(20:4(5Z,8Z,11Z,14Z)-OH(17)/20:2(11Z,14Z)); PC(20:4(5Z,8Z,11Z,14Z)-OH(17)/20:3(5Z,8Z,11Z)); PC(20:4(5Z,8Z,11Z,14Z)-OH(17)/20:3(8Z,11Z,14Z)); PC(20:4(5Z,8Z,11Z,14Z)-OH(17)/20:4(5Z,8Z,11Z,14Z)); PC(20:4(5Z,8Z,11Z,14Z)-OH(17)/20:4(8Z,11Z,14Z,17Z)); PC(20:4(5Z,8Z,11Z,14Z)-OH(17)/20:5(5Z,8Z,11Z,14Z,17Z)); PC(20:4(5Z,8Z,11Z,14Z)-OH(17)/22:0); PC(20:4(5Z,8Z,11Z,14Z)-OH(17)/22:1(13Z)); PC(20:4(5Z,8Z,11Z,14Z)-OH(17)/22:2(13Z,16Z)); PC(20:4(5Z,8Z,11Z,14Z)-OH(17)/22:3(10Z,13Z,16Z)); PC(20:4(5Z,8Z,11Z,14Z)-OH(17)/22:4(7Z,10Z,13Z,16Z)); PC(20:4(5Z,8Z,11Z,14Z)-OH(17)/22:5(4Z,7Z,10Z,13Z,16Z)); PC(20:4(5Z,8Z,11Z,14Z)-OH(17)/22:5(7Z,10Z,13Z,16Z,19Z)); PC(20:4(5Z,8Z,11Z,14Z)-OH(17)/22:6(4Z,7Z,10Z,13Z,16Z,19Z)); PC(20:4(5Z,8Z,11Z,14Z)-OH(17)/24:0); PC(20:4(5Z,8Z,11Z,14Z)-OH(17)/24:1(15Z)); PC(20:4(5Z,8Z,11Z,14Z)-OH(17)/2:0); PC(20:4(5Z,8Z,11Z,14Z)-OH(17)/DiMe(11,3)); PC(20:4(5Z,8Z,11Z,14Z)-OH(17)/DiMe(11,5)); PC(20:4(5Z,8Z,11Z,14Z)-OH(17)/DiMe(13,5)); PC(20:4(5Z,8Z,11Z,14Z)-OH(17)/DiMe(9,3)); PC(20:4(5Z,8Z,11Z,14Z)-OH(17)/DiMe(9,5)); PC(20:4(5Z,8Z,11Z,14Z)-OH(17)/P-16:0); PC(20:4(5Z,8Z,11Z,14Z)-OH(17)/P-18:0); PC(20:4(5Z,8Z,11Z,14Z)-OH(17)/P-18:1(11Z)); PC(20:4(5Z,8Z,11Z,14Z)-OH(17)/P-18:1(9Z)); PC(20:4(5Z,8Z,11Z,14Z)-OH(18R)/14:0); PC(20:4(5Z,8Z,11Z,14Z)-OH(18R)/14:1(9Z)); PC(20:4(5Z,8Z,11Z,14Z)-OH(18R)/15:0)

Protein: Phosphatidylethanolamine-binding protein 1 (gene PEBP1, UniProt P30086, HMDBP07304, locus 12q24.23); also called HCNP, HCNPpp, Hippocampal cholinergic neurostimulating peptide, Neuropolypeptide h3, PEBP-1, Prostatic-binding protein, RKIP, Raf kinase inhibitor protein (part 6 of 11)